Transport reactions in Homo sapiens (part 2 of 21)
Subsystem of blankName (saracardoso/Metabolic_Models), a genome-scale metabolic model of Homo sapiens. It holds 4034 reactions and 586 genes.

171. Mitochondrial Carrier (Mc) Tcdb:2.A.29.7.2
   AKG [cytosol] + isocitrate [mitochondria] <=> AKG [mitochondria] + isocitrate [cytosol]
   Genes: SLC25A1
   Evidence: PMID 14598172, 16919238, 17173541, 18406340, 8132483

172. Mitochondrial Carrier (Mc) Tcdb:2.A.29.7.2
   AKG [cytosol] + citrate [mitochondria] <=> AKG [mitochondria] + citrate [cytosol]
   Genes: SLC25A1
   Evidence: PMID 14598172, 16919238, 17173541, 18406340, 8132483

173. Mitochondrial Carrier (Mc) Tcdb:2.A.29.7.2
   AKG [cytosol] + cis-aconitate [mitochondria] <=> AKG [mitochondria] + cis-aconitate [cytosol]
   Genes: SLC25A1
   Evidence: PMID 14598172, 16919238, 17173541, 18406340, 8132483

174. MAR06294
   cis-aconitate [cytosol] + H+ [cytosol] + succinate [mitochondria] => cis-aconitate [mitochondria] + H+ [mitochondria] + succinate [cytosol]
   Genes: SLC25A1
   Evidence: PMID 14598172

175. Mitochondrial Carrier (Mc) Tcdb:2.A.29.7.2
   cis-aconitate [mitochondria] + succinate [cytosol] <=> cis-aconitate [cytosol] + succinate [mitochondria]
   Genes: SLC25A1
   Evidence: PMID 14598172, 16919238, 17173541, 18406340, 8132483

176. MAR06295
   cis-aconitate [cytosol] + H+ [cytosol] + malate [mitochondria] => cis-aconitate [mitochondria] + H+ [mitochondria] + malate [cytosol]
   Genes: SLC25A1
   Evidence: PMID 14598172

177. Mitochondrial Carrier (Mc) Tcdb:2.A.29.7.2
   cis-aconitate [mitochondria] + malate [cytosol] <=> cis-aconitate [cytosol] + malate [mitochondria]
   Genes: SLC25A1
   Evidence: PMID 14598172, 16919238, 17173541, 18406340, 8132483

178. MAR06296
   cis-aconitate [cytosol] + H+ [cytosol] + oxalate [mitochondria] => cis-aconitate [mitochondria] + H+ [mitochondria] + oxalate [cytosol]
   Genes: SLC25A1
   Evidence: PMID 14598172

179. Mitochondrial Carrier (Mc) Tcdb:2.A.29.7.2
   cis-aconitate [mitochondria] + oxalate [cytosol] <=> cis-aconitate [cytosol] + oxalate [mitochondria]
   Genes: SLC25A1
   Evidence: PMID 14598172, 16919238, 17173541, 18406340, 8132483

180. Transport of Cis-Aconitate, Extracellular
   cis-aconitate [cytosol] + 3 Na+ [cytosol] => 3 Na+ [extracellular] + cis-aconitate [extracellular] Closed in the default model.

181. MAR06288
   citrate [cytosol] + H+ [cytosol] + oxalate [mitochondria] => citrate [mitochondria] + H+ [mitochondria] + oxalate [cytosol]
   Genes: SLC25A1
   Evidence: PMID 14598172

182. MAR04957
   citrate [mitochondria] => citrate [cytosol] Closed in the default model.

183. MAR06287
   citrate [cytosol] + H+ [cytosol] + succinate [mitochondria] => citrate [mitochondria] + H+ [mitochondria] + succinate [cytosol]
   Genes: SLC25A1
   Evidence: PMID 14598172

184. Citrate Transport, Mitochondrial, EC 4.2.1.56
   citrate [cytosol] + malate [mitochondria] <=> citrate [mitochondria] + malate [cytosol]
   Genes: SLC25A1
   Evidence: PMID 14598172

185. Mitochondrial Carrier (Mc) Tcdb:2.A.29.7.2
   citrate [cytosol] + succinate [mitochondria] <=> citrate [mitochondria] + succinate [cytosol]
   Genes: SLC25A1
   Evidence: PMID 14598172, 16919238, 17173541, 18406340, 8132483

186. Mitochondrial Carrier (Mc) Tcdb:2.A.29.7.2
   citrate [mitochondria] + oxalate [cytosol] <=> citrate [cytosol] + oxalate [mitochondria]
   Genes: SLC25A1
   Evidence: PMID 14598172, 16919238, 17173541, 18406340, 8132483

187. MAR06292
   H+ [cytosol] + isocitrate [cytosol] + oxalate [mitochondria] => H+ [mitochondria] + isocitrate [mitochondria] + oxalate [cytosol]
   Genes: SLC25A1
   Evidence: PMID 14598172

188. MAR06297
   isocitrate [mitochondria] + PEP [cytosol] <=> isocitrate [cytosol] + PEP [mitochondria]
   Genes: SLC25A1
   Evidence: PMID 14598172

189. MAR06290
   H+ [cytosol] + isocitrate [cytosol] + succinate [mitochondria] => H+ [mitochondria] + isocitrate [mitochondria] + succinate [cytosol]
   Genes: SLC25A1
   Evidence: PMID 14598172

190. Mitochondrial Carrier (Mc) Tcdb:2.A.29.7.2
   isocitrate [mitochondria] + malate [cytosol] <=> isocitrate [cytosol] + malate [mitochondria]
   Genes: SLC25A1
   Evidence: PMID 14598172, 16919238, 17173541, 18406340, 8132483

191. MAR06291
   H+ [cytosol] + isocitrate [cytosol] + malate [mitochondria] => H+ [mitochondria] + isocitrate [mitochondria] + malate [cytosol]
   Genes: SLC25A1
   Evidence: PMID 14598172

192. Mitochondrial Carrier (Mc) Tcdb:2.A.29.7.2
   isocitrate [mitochondria] + succinate [cytosol] <=> isocitrate [cytosol] + succinate [mitochondria]
   Genes: SLC25A1
   Evidence: PMID 14598172, 16919238, 17173541, 18406340, 8132483

193. MAR06986
   isocitrate [cytosol] <=> isocitrate [peroxisome]

194. Mitochondrial Carrier (Mc) Tcdb:2.A.29.7.2
   isocitrate [mitochondria] + oxalate [cytosol] <=> isocitrate [cytosol] + oxalate [mitochondria]
   Genes: SLC25A1
   Evidence: PMID 14598172, 16919238, 17173541, 18406340, 8132483

195. Transport of Isocitrate
   isocitrate [extracellular] <=> isocitrate [cytosol]

196. MAR04854
   fumarate [cytosol] + succinate [mitochondria] <=> fumarate [mitochondria] + succinate [cytosol]
   Genes: SLC25A10
   Evidence: PMID 14598172, 17173541, 18406340, 10585886, 4424886, 4441366, 5099217, 8329439

197. MAR04855
   fumarate [cytosol] + malate [mitochondria] <=> fumarate [mitochondria] + malate [cytosol]
   Genes: SLC25A11
   Evidence: PMID 14598172, 17173541, 18406340, 10585886, 4424886, 4441366, 5099217, 8329439

198. MAR06521
   fumarate [cytosol] + thiosulfate [mitochondria] <=> fumarate [mitochondria] + thiosulfate [cytosol]
   Genes: SLC25A10

199. MAR08741
   fumarate [cytosol] + sulfite [mitochondria] <=> fumarate [mitochondria] + sulfite [cytosol]
   Genes: SLC25A10

200. MAR08742
   fumarate [cytosol] + sulfate [mitochondria] <=> fumarate [mitochondria] + sulfate [cytosol]
   Genes: SLC25A10

201. MAR01913
   2 ATP [cytosol] + 2 H2O [cytosol] + sulfate [cytosol] => 2 ADP [cytosol] + 2 H+ [cytosol] + 2 Pi [cytosol] + sulfate [extracellular]
   Evidence: PMID 15297262 Closed in the default model.

202. MAR04946
   2 HCO3- [cytosol] + sulfate [extracellular] => 2 HCO3- [extracellular] + sulfate [cytosol]
   Genes: SLC26A3 or SLC26A8 or SLC26A1 or SLC26A7 or SLC26A2 or SLC26A9 or SLC26A11
   Evidence: PMID 12759755 Closed in the default model.

203. MAR06225
   GSH [cytosol] + HCO3- [cytosol] + prostaglandin A2 [extracellular] <=> GSH [extracellular] + HCO3- [extracellular] + prostaglandin A2 [cytosol]
   Genes: SLCO2A1
   Evidence: PMID 11076394, 11076396, 14579113

204. MAR06235
   GSH [cytosol] + HCO3- [cytosol] + prostaglandin F1alpha [extracellular] <=> GSH [extracellular] + HCO3- [extracellular] + prostaglandin F1alpha [cytosol]
   Genes: SLCO2A1
   Evidence: PMID 11076394, 11076396, 14579113

205. Transport of Phosphoenolpyruvate, EC 1.5.1.2
   HCO3- [extracellular] + PEP [cytosol] <=> HCO3- [cytosol] + PEP [extracellular]

206. MAR01900
   HCO3- [cytosol] + noradrenaline [extracellular] + S-glutathionyl-ethacrynic acid [cytosol] => HCO3- [extracellular] + noradrenaline [cytosol] + S-glutathionyl-ethacrynic acid [extracellular]
   Genes: SLC7A9 or SLCO1A2 or SLCO1B3
   Evidence: PMID 14579113 Closed in the default model.

207. Transport of Deoxycholate, Antiport with Bicarbonate
   3alpha,12alpha-dihydroxy-5beta-cholanate [cytosol] + HCO3- [extracellular] <=> HCO3- [cytosol] + 3alpha,12alpha-dihydroxy-5beta-cholanate [extracellular]
   Evidence: PMID 9334206

208. MAR01901
   glutathionyl-leukotriene C4 [cytosol] + HCO3- [cytosol] + serotonin [extracellular] => glutathionyl-leukotriene C4 [extracellular] + HCO3- [extracellular] + serotonin [cytosol]
   Genes: SLC7A9 or SLCO1A2 or SLCO1B3
   Evidence: PMID 14579113 Closed in the default model.

209. Transport of Taurodeoxycholate, Antiport with Bicarbonate
   HCO3- [extracellular] + taurodeoxycholate [cytosol] <=> HCO3- [cytosol] + taurodeoxycholate [extracellular]
   Evidence: PMID 9334206

210. MAR01902
   HCO3- [cytosol] + serotonin [extracellular] + S-glutathionyl-2-4-dinitrobenzene [cytosol] => HCO3- [extracellular] + serotonin [cytosol] + S-glutathionyl-2-4-dinitrobenzene [extracellular]
   Genes: SLC7A9 or SLCO1A2 or SLCO1B3
   Evidence: PMID 14579113 Closed in the default model.

211. Transport of 5Beta-Cholestane-3Alpha, 7Alpha, 12Alpha, 24S, 25-Pentol, Atiport with Bicarbonate
   HCO3- [extracellular] + 5beta-cholestane-3alpha,7alpha,12alpha,24s,25-pentol [cytosol] => HCO3- [cytosol] + 5beta-cholestane-3alpha,7alpha,12alpha,24s,25-pentol [extracellular]
   Evidence: PMID 9334206 Closed in the default model.

212. MAR01903
   HCO3- [cytosol] + serotonin [extracellular] + S-glutathionyl-ethacrynic acid [cytosol] => HCO3- [extracellular] + serotonin [cytosol] + S-glutathionyl-ethacrynic acid [extracellular]
   Genes: SLC7A9 or SLCO1A2 or SLCO1B3
   Evidence: PMID 14579113 Closed in the default model.

213. Malonate Transport, Antiport with Bicarbonate
   HCO3- [extracellular] + malonate [cytosol] => HCO3- [cytosol] + malonate [extracellular]
   Evidence: PMID 3627105 Closed in the default model.

214. MAR01904
   acetylcholine [extracellular] + glutathionyl-leukotriene C4 [cytosol] + HCO3- [cytosol] => acetylcholine [cytosol] + glutathionyl-leukotriene C4 [extracellular] + HCO3- [extracellular]
   Genes: SLC7A9 or SLCO1A2 or SLCO1B3
   Evidence: PMID 14579113 Closed in the default model.

215. MAR06245
   acetylcholine [cytosol] => acetylcholine [extracellular]
   Genes: SLC22A2 or SLC22A3 or SLC22A1
   Evidence: PMID 12883891 Closed in the default model.

216. MAR01905
   acetylcholine [extracellular] + HCO3- [cytosol] + S-glutathionyl-2-4-dinitrobenzene [cytosol] => acetylcholine [cytosol] + HCO3- [extracellular] + S-glutathionyl-2-4-dinitrobenzene [extracellular]
   Genes: SLC7A9 or SLCO1A2 or SLCO1B3
   Evidence: PMID 14579113 Closed in the default model.

217. MAR07681
   3 acetylcholine [cytosol] + 2 ATP [cytosol] + 2 H2O [cytosol] => 3 acetylcholine [extracellular] + 2 ADP [cytosol] + 2 H+ [cytosol] + 2 Pi [cytosol]
   Genes: SLC18A3 Closed in the default model.

218. MAR01906
   acetylcholine [extracellular] + HCO3- [cytosol] + S-glutathionyl-ethacrynic acid [cytosol] => acetylcholine [cytosol] + HCO3- [extracellular] + S-glutathionyl-ethacrynic acid [extracellular]
   Genes: SLC7A9 or SLCO1A2 or SLCO1B3
   Evidence: PMID 14579113 Closed in the default model.

219. MAR08363
   acetylcholine [cytosol] => acetylcholine [nucleus] Closed in the default model.

220. Acetylcholine Secretion via Secretory Vesicle (ATP Driven)
   acetylcholine [cytosol] + ATP [cytosol] + H2O [cytosol] => acetylcholine [extracellular] + ADP [cytosol] + H+ [cytosol] + Pi [cytosol]
   Genes: SLC18A3
   Evidence: PMID 12827358, 15383652 Closed in the default model.

221. MAR06216
   acetylcholine [extracellular] + GSH [cytosol] + HCO3- [cytosol] => acetylcholine [cytosol] + GSH [extracellular] + HCO3- [extracellular]
   Genes: SLCO1A2 and SLCO1B3
   Evidence: PMID 14579113 Closed in the default model.

222. Chenodeoxycholic acid 3-sulfate transport via bicarbonate countertransport
   HCO3- [cytosol] + sulfochenodeoxycholate [extracellular] <=> HCO3- [extracellular] + sulfochenodeoxycholate [cytosol]
   Genes: SLCO1B3 or SLCO1B1
   Evidence: PMID 19131563

223. Ursodeoxycholic acid 3-sulfate transport via bicarbonate countertransport
   HCO3- [cytosol] + Ursodeoxycholic acid 3-sulfate [extracellular] <=> HCO3- [extracellular] + Ursodeoxycholic acid 3-sulfate [cytosol]
   Genes: SLCO1B3 or SLCO1B1
   Evidence: PMID 19131563

224. Ursodeoxycholic acid 3-sulfate ABC bile acid transporter
   ATP [cytosol] + H2O [cytosol] + Ursodeoxycholic acid 3-sulfate [cytosol] => ADP [cytosol] + H+ [cytosol] + Pi [cytosol] + Ursodeoxycholic acid 3-sulfate [extracellular]
   Genes: ABCC2 or ABCC3 or ABCG2 or ABCC4
   Evidence: PMID 19131563, 25210150 Closed in the default model.

225. Transport of Bile Acid, Sulfochenodeoxycholate, Active Transport
   ATP [cytosol] + H2O [cytosol] + sulfochenodeoxycholate [cytosol] => ADP [cytosol] + H+ [cytosol] + Pi [cytosol] + sulfochenodeoxycholate [extracellular]
   Genes: ABCC2 or ABCC3 or ABCG2 or ABCC4
   Evidence: PMID 19498215 Closed in the default model.

226. MAR05439
   2 Na+ [extracellular] + sulfochenodeoxycholate [extracellular] => 2 Na+ [cytosol] + sulfochenodeoxycholate [cytosol]
   Genes: SLC10A1 or SLC10A2
   Evidence: PMID 11076396, 11819755, 17404808, 6384004 Closed in the default model.

227. MAR06092
   glutathionyl-leukotriene C4 [cytosol] + HCO3- [cytosol] + sulfochenodeoxycholate [extracellular] => glutathionyl-leukotriene C4 [extracellular] + HCO3- [extracellular] + sulfochenodeoxycholate [cytosol]
   Genes: SLCO1A2 and SLCO1B3
   Evidence: PMID 11076394, 11076396, 14579113 Closed in the default model.

228. MAR06093
   HCO3- [cytosol] + S-glutathionyl-2-4-dinitrobenzene [cytosol] + sulfochenodeoxycholate [extracellular] => HCO3- [extracellular] + S-glutathionyl-2-4-dinitrobenzene [extracellular] + sulfochenodeoxycholate [cytosol]
   Genes: SLCO1A2 and SLCO1B3
   Evidence: PMID 11076394, 11076396, 14579113 Closed in the default model.

229. MAR06094
   HCO3- [cytosol] + S-glutathionyl-ethacrynic acid [cytosol] + sulfochenodeoxycholate [extracellular] => HCO3- [extracellular] + S-glutathionyl-ethacrynic acid [extracellular] + sulfochenodeoxycholate [cytosol]
   Genes: SLCO1A2 and SLCO1B3
   Evidence: PMID 11076394, 11076396, 14579113 Closed in the default model.

230. MAR01907
   dopamine [extracellular] + glutathionyl-leukotriene C4 [cytosol] + HCO3- [cytosol] => dopamine [cytosol] + glutathionyl-leukotriene C4 [extracellular] + HCO3- [extracellular]
   Genes: SLC7A9 or SLCO1A2 or SLCO1B3
   Evidence: PMID 14579113 Closed in the default model.

231. MAR06732
   dopamine [cytosol] => dopamine [extracellular]
   Genes: SLC22A2 or SLC22A3 or SLC29A4 or SLC22A1
   Evidence: PMID 12883891 Closed in the default model.

232. MAR01908
   dopamine [extracellular] + HCO3- [cytosol] + S-glutathionyl-2-4-dinitrobenzene [cytosol] => dopamine [cytosol] + HCO3- [extracellular] + S-glutathionyl-2-4-dinitrobenzene [extracellular]
   Genes: SLC7A9 or SLCO1A2 or SLCO1B3
   Evidence: PMID 14579113 Closed in the default model.

233. MAR07636
   2 ATP [cytosol] + 3 dopamine [cytosol] + 2 H2O [cytosol] => 2 ADP [cytosol] + 3 dopamine [extracellular] + 2 H+ [cytosol] + 2 Pi [cytosol]
   Genes: SLC18A1 or SLC18A2

234. MAR01909
   dopamine [extracellular] + HCO3- [cytosol] + S-glutathionyl-ethacrynic acid [cytosol] => dopamine [cytosol] + HCO3- [extracellular] + S-glutathionyl-ethacrynic acid [extracellular]
   Genes: SLC7A9 or SLCO1A2 or SLCO1B3
   Evidence: PMID 14579113 Closed in the default model.

235. Secretion of Dopamine via Secretory Vesicle (ATP Driven), EC 2.1.1.6
   ATP [cytosol] + dopamine [cytosol] + H2O [cytosol] => ADP [cytosol] + dopamine [extracellular] + H+ [cytosol] + Pi [cytosol]
   Genes: SLC18A1 or SLC18A2
   Evidence: PMID 12827358, 15383652 Closed in the default model.

236. MAR06217
   dopamine [extracellular] + GSH [cytosol] + HCO3- [cytosol] => dopamine [cytosol] + GSH [extracellular] + HCO3- [extracellular]
   Genes: SLCO1A2 and SLCO1B3
   Evidence: PMID 14579113 Closed in the default model.

237. MAR06733
   dopamine [extracellular] + 2 Na+ [extracellular] => dopamine [cytosol] + 2 Na+ [cytosol]
   Genes: SLC6A2 or SLC6A3 Closed in the default model.

238. MAR09614
   dopamine [extracellular] + Na+ [extracellular] => dopamine [cytosol] + Na+ [cytosol]
   Genes: SLC6A3 Closed in the default model.

239. Dopa Transport by Ent4
   dopamine [extracellular] + H+ [extracellular] => dopamine [cytosol] + H+ [cytosol]
   Genes: SLC29A4 Closed in the default model.

240. MAR04433
   glutathionyl-leukotriene C4 [cytosol] + HCO3- [cytosol] + histamine [extracellular] => glutathionyl-leukotriene C4 [extracellular] + HCO3- [extracellular] + histamine [cytosol]
   Genes: SLCO1A2 and SLCO1B3
   Evidence: PMID 14579113 Closed in the default model.

241. MAR04999
   histamine [cytosol] <=> histamine [extracellular]
   Genes: SLC22A2 or SLC22A3 or SLC22A1
   Evidence: PMID 12883891

242. MAR04434
   HCO3- [cytosol] + histamine [extracellular] + S-glutathionyl-2-4-dinitrobenzene [cytosol] => HCO3- [extracellular] + histamine [cytosol] + S-glutathionyl-2-4-dinitrobenzene [extracellular]
   Genes: SLCO1A2 and SLCO1B3
   Evidence: PMID 14579113 Closed in the default model.

243. MAR07633
   2 ATP [cytosol] + 2 H2O [cytosol] + 3 histamine [cytosol] => 2 ADP [cytosol] + 2 H+ [cytosol] + 3 histamine [extracellular] + 2 Pi [cytosol]
   Genes: SLC18A1 or SLC18A2 Closed in the default model.

244. MAR04435
   HCO3- [cytosol] + histamine [extracellular] + S-glutathionyl-ethacrynic acid [cytosol] => HCO3- [extracellular] + histamine [cytosol] + S-glutathionyl-ethacrynic acid [extracellular]
   Genes: SLCO1A2 and SLCO1B3
   Evidence: PMID 14579113 Closed in the default model.

245. Histamine Secretion via Secretory Vesicle (ATP Driven), EC 2.7.1.1
   ATP [cytosol] + H2O [cytosol] + histamine [cytosol] => ADP [cytosol] + H+ [cytosol] + histamine [extracellular] + Pi [cytosol]
   Genes: SLC18A1 or SLC18A2
   Evidence: PMID 12827358, 15383652 Closed in the default model.

246. MAR04436
   GSH [cytosol] + HCO3- [cytosol] + histamine [extracellular] => GSH [extracellular] + HCO3- [extracellular] + histamine [cytosol]
   Genes: SLCO1A2 and SLCO1B3
   Evidence: PMID 14579113 Closed in the default model.

247. S-Adenosyl-L-Methionine:Histamine N-Tele-Methyltransferase, Extracellular
   histamine + SAM => H+ + SAH + N-methylhistamine  (extracellular)
   Genes: HNMT
   Evidence: PMID 12358773

248. Facilitated Diffusion Through Uniport Oct1 into Extracellular Space, EC 3.6.3.44
   N-methylhistamine [cytosol] <=> N-methylhistamine [extracellular]
   Genes: SLC22A3
   Evidence: PMID 12883891, 16648665

249. MAR05432
   HCO3- [cytosol] + Na+ [cytosol] => HCO3- [extracellular] + Na+ [extracellular]
   Genes: SLC4A7

250. MAR05448
   HCO3- [cytosol] + 2 Na+ [cytosol] => HCO3- [extracellular] + 2 Na+ [extracellular]
   Genes: SLC4A4 or SLC4A5
   Evidence: PMID 14722772 Closed in the default model.

251. MAR06061
   GSH [cytosol] + HCO3- [cytosol] + taurolithocholate [extracellular] => GSH [extracellular] + HCO3- [extracellular] + taurolithocholate [cytosol]
   Genes: SLCO1A2 and SLCO1B3
   Evidence: PMID 11076394, 11076396, 14579113 Closed in the default model.

252. Transprot of Taurolithocholate, Peroxisomal
   taurolithocholate [cytosol] => taurolithocholate [peroxisome] Closed in the default model.

253. MAR06062
   glycolithocholate [extracellular] + GSH [cytosol] + HCO3- [cytosol] => glycolithocholate [cytosol] + GSH [extracellular] + HCO3- [extracellular]
   Genes: SLCO1A2 and SLCO1B3
   Evidence: PMID 11076394, 11076396, 14579113 Closed in the default model.

254. MAR06063
   GSH [cytosol] + HCO3- [cytosol] + ursodeoxycholate [extracellular] => GSH [extracellular] + HCO3- [extracellular] + ursodeoxycholate [cytosol]
   Genes: SLCO1A2 and SLCO1B3
   Evidence: PMID 11076394, 11076396, 14579113 Closed in the default model.

255. Transport of Bile Acid, Ursodeoxycholate, Active Transport
   ATP [cytosol] + H2O [cytosol] + ursodeoxycholate [cytosol] => ADP [cytosol] + H+ [cytosol] + Pi [cytosol] + ursodeoxycholate [extracellular]
   Genes: ABCC2 or ABCB11 or ABCC3 or ABCC4
   Evidence: PMID 19498215 Closed in the default model.

256. MAR06078
   HCO3- [cytosol] + S-glutathionyl-2-4-dinitrobenzene [cytosol] + ursodeoxycholate [extracellular] => HCO3- [extracellular] + S-glutathionyl-2-4-dinitrobenzene [extracellular] + ursodeoxycholate [cytosol]
   Genes: SLCO1A2 and SLCO1B3
   Evidence: PMID 11076394, 11076396, 14579113 Closed in the default model.

257. MAR06079
   HCO3- [cytosol] + S-glutathionyl-ethacrynic acid [cytosol] + ursodeoxycholate [extracellular] => HCO3- [extracellular] + S-glutathionyl-ethacrynic acid [extracellular] + ursodeoxycholate [cytosol]
   Genes: SLCO1A2 and SLCO1B3
   Evidence: PMID 11076394, 11076396, 14579113 Closed in the default model.

258. Ursodeoxycholic acid transport via bicarbonate countertransport
   HCO3- [cytosol] + ursodeoxycholate [extracellular] => HCO3- [extracellular] + ursodeoxycholate [cytosol]
   Genes: SLCO1B3 or SLCO1B1 or SLC51A or SLC51B
   Evidence: PMID 25210150, 26579438 Closed in the default model.

259. Ursodeoxycholic acid transport via sodium cotransport
   2 Na+ [extracellular] + ursodeoxycholate [extracellular] => 2 Na+ [cytosol] + ursodeoxycholate [cytosol]
   Genes: SLC10A1 or SLC10A2
   Evidence: PMID 25210150, 26579438 Closed in the default model.

260. MAR06064
   GSH [cytosol] + HCO3- [cytosol] + tauroursodeoxycholate [extracellular] => GSH [extracellular] + HCO3- [extracellular] + tauroursodeoxycholate [cytosol]
   Genes: SLCO1A2 and SLCO1B3
   Evidence: PMID 11076394, 11076396, 14579113 Closed in the default model.

261. MAR06065
   glycoursodeoxycholate [extracellular] + GSH [cytosol] + HCO3- [cytosol] => glycoursodeoxycholate [cytosol] + GSH [extracellular] + HCO3- [extracellular]
   Genes: SLCO1A2 and SLCO1B3
   Evidence: PMID 11076394, 11076396, 14579113 Closed in the default model.

262. MAR06066
   GSH [cytosol] + HCO3- [cytosol] + sulfoglycolithocholate [extracellular] => GSH [extracellular] + HCO3- [extracellular] + sulfoglycolithocholate [cytosol]
   Genes: SLCO1A2 and SLCO1B3
   Evidence: PMID 11076394, 11076396, 14579113 Closed in the default model.

263. MAR06067
   GSH [cytosol] + HCO3- [cytosol] + sulfotaurolithocholate [extracellular] => GSH [extracellular] + HCO3- [extracellular] + sulfotaurolithocholate [cytosol]
   Genes: SLCO1A2 and SLCO1B3
   Evidence: PMID 11076394, 11076396, 14579113 Closed in the default model.

264. MAR06392
   ATP [cytosol] + H2O [cytosol] + sulfotaurolithocholate [cytosol] => ADP [cytosol] + H+ [cytosol] + Pi [cytosol] + sulfotaurolithocholate [extracellular]
   Genes: ABCC1
   Evidence: PMID 17404808

265. MAR06089
   glutathionyl-leukotriene C4 [cytosol] + HCO3- [cytosol] + sulfotaurolithocholate [extracellular] => glutathionyl-leukotriene C4 [extracellular] + HCO3- [extracellular] + sulfotaurolithocholate [cytosol]
   Genes: SLCO1A2 and SLCO1B3
   Evidence: PMID 11076394, 11076396, 14579113 Closed in the default model.

266. MAR06090
   HCO3- [cytosol] + S-glutathionyl-2-4-dinitrobenzene [cytosol] + sulfotaurolithocholate [extracellular] => HCO3- [extracellular] + S-glutathionyl-2-4-dinitrobenzene [extracellular] + sulfotaurolithocholate [cytosol]
   Genes: SLCO1A2 and SLCO1B3
   Evidence: PMID 11076394, 11076396, 14579113 Closed in the default model.

267. MAR06091
   HCO3- [cytosol] + S-glutathionyl-ethacrynic acid [cytosol] + sulfotaurolithocholate [extracellular] => HCO3- [extracellular] + S-glutathionyl-ethacrynic acid [extracellular] + sulfotaurolithocholate [cytosol]
   Genes: SLCO1A2 and SLCO1B3
   Evidence: PMID 11076394, 11076396, 14579113 Closed in the default model.

268. MAR09621
   Na+ [extracellular] + sulfotaurolithocholate [extracellular] => Na+ [cytosol] + sulfotaurolithocholate [cytosol]
   Genes: SLC10A6

269. MAR06068
   glutathionyl-leukotriene C4 [cytosol] + HCO3- [cytosol] + lithocholate [extracellular] => glutathionyl-leukotriene C4 [extracellular] + HCO3- [extracellular] + lithocholate [cytosol]
   Genes: SLCO1A2 and SLCO1B3
   Evidence: PMID 11076394, 11076396, 14579113 Closed in the default model.

270. Transport of Lithocholate, Active Transport, EC 6.3.2.11
   ATP [cytosol] + H2O [cytosol] + lithocholate [cytosol] => ADP [cytosol] + H+ [cytosol] + lithocholate [extracellular] + Pi [cytosol]
   Genes: ABCB11 or ABCC3 or ABCC11
   Evidence: PMID 19498215 Closed in the default model.

271. MAR06069
   HCO3- [cytosol] + lithocholate [extracellular] + S-glutathionyl-2-4-dinitrobenzene [cytosol] => HCO3- [extracellular] + lithocholate [cytosol] + S-glutathionyl-2-4-dinitrobenzene [extracellular]
   Genes: SLCO1A2 and SLCO1B3
   Evidence: PMID 11076394, 11076396, 14579113 Closed in the default model.

272. Transport of Lithocholate, Sodium Symport
   lithocholate [cytosol] + Na+ [cytosol] => lithocholate [extracellular] + Na+ [extracellular]
   Genes: SLC10A1
   Evidence: PMID 19498215 Closed in the default model.

273. MAR06070
   HCO3- [cytosol] + lithocholate [extracellular] + S-glutathionyl-ethacrynic acid [cytosol] => HCO3- [extracellular] + lithocholate [cytosol] + S-glutathionyl-ethacrynic acid [extracellular]
   Genes: SLCO1A2 and SLCO1B3
   Evidence: PMID 11076394, 11076396, 14579113 Closed in the default model.

274. MAR06071
   glutathionyl-leukotriene C4 [cytosol] + HCO3- [cytosol] + taurolithocholate [extracellular] => glutathionyl-leukotriene C4 [extracellular] + HCO3- [extracellular] + taurolithocholate [cytosol]
   Genes: SLCO1A2 and SLCO1B3
   Evidence: PMID 11076394, 11076396, 14579113 Closed in the default model.

275. MAR06073
   HCO3- [cytosol] + S-glutathionyl-ethacrynic acid [cytosol] + taurolithocholate [extracellular] => HCO3- [extracellular] + S-glutathionyl-ethacrynic acid [extracellular] + taurolithocholate [cytosol]
   Genes: SLCO1A2 and SLCO1B3
   Evidence: PMID 11076394, 11076396, 14579113 Closed in the default model.

276. MAR06074
   glutathionyl-leukotriene C4 [cytosol] + glycolithocholate [extracellular] + HCO3- [cytosol] => glutathionyl-leukotriene C4 [extracellular] + glycolithocholate [cytosol] + HCO3- [extracellular]
   Genes: SLCO1A2 and SLCO1B3
   Evidence: PMID 11076394, 11076396, 14579113 Closed in the default model.

277. MAR06075
   glycolithocholate [extracellular] + HCO3- [cytosol] + S-glutathionyl-2-4-dinitrobenzene [cytosol] => glycolithocholate [cytosol] + HCO3- [extracellular] + S-glutathionyl-2-4-dinitrobenzene [extracellular]
   Genes: SLCO1A2 and SLCO1B3
   Evidence: PMID 11076394, 11076396, 14579113 Closed in the default model.

278. MAR06076
   glycolithocholate [extracellular] + HCO3- [cytosol] + S-glutathionyl-ethacrynic acid [cytosol] => glycolithocholate [cytosol] + HCO3- [extracellular] + S-glutathionyl-ethacrynic acid [extracellular]
   Genes: SLCO1A2 and SLCO1B3
   Evidence: PMID 11076394, 11076396, 14579113 Closed in the default model.

279. MAR06080
   glutathionyl-leukotriene C4 [cytosol] + HCO3- [cytosol] + tauroursodeoxycholate [extracellular] => glutathionyl-leukotriene C4 [extracellular] + HCO3- [extracellular] + tauroursodeoxycholate [cytosol]
   Genes: SLCO1A2 and SLCO1B3
   Evidence: PMID 11076394, 11076396, 14579113 Closed in the default model.

280. MAR06082
   HCO3- [cytosol] + S-glutathionyl-ethacrynic acid [cytosol] + tauroursodeoxycholate [extracellular] => HCO3- [extracellular] + S-glutathionyl-ethacrynic acid [extracellular] + tauroursodeoxycholate [cytosol]
   Genes: SLCO1A2 and SLCO1B3
   Evidence: PMID 11076394, 11076396, 14579113 Closed in the default model.

281. MAR06083
   glutathionyl-leukotriene C4 [cytosol] + glycoursodeoxycholate [extracellular] + HCO3- [cytosol] => glutathionyl-leukotriene C4 [extracellular] + glycoursodeoxycholate [cytosol] + HCO3- [extracellular]
   Genes: SLCO1A2 and SLCO1B3
   Evidence: PMID 11076394, 11076396, 14579113 Closed in the default model.

282. MAR06085
   glycoursodeoxycholate [extracellular] + HCO3- [cytosol] + S-glutathionyl-ethacrynic acid [cytosol] => glycoursodeoxycholate [cytosol] + HCO3- [extracellular] + S-glutathionyl-ethacrynic acid [extracellular]
   Genes: SLCO1A2 and SLCO1B3
   Evidence: PMID 11076394, 11076396, 14579113 Closed in the default model.

283. MAR06087
   HCO3- [cytosol] + S-glutathionyl-2-4-dinitrobenzene [cytosol] + sulfoglycolithocholate [extracellular] => HCO3- [extracellular] + S-glutathionyl-2-4-dinitrobenzene [extracellular] + sulfoglycolithocholate [cytosol]
   Genes: SLCO1A2 and SLCO1B3
   Evidence: PMID 11076394, 11076396, 14579113 Closed in the default model.

284. MAR06088
   HCO3- [cytosol] + S-glutathionyl-ethacrynic acid [cytosol] + sulfoglycolithocholate [extracellular] => HCO3- [extracellular] + S-glutathionyl-ethacrynic acid [extracellular] + sulfoglycolithocholate [cytosol]
   Genes: SLCO1A2 and SLCO1B3
   Evidence: PMID 11076394, 11076396, 14579113 Closed in the default model.

285. MAR06096
   HCO3- [cytosol] + thyroxine [extracellular] => HCO3- [extracellular] + thyroxine [cytosol]
   Genes: SLCO1A2 or SLCO4A1 or SLCO1B1 or SLCO1C1 Closed in the default model.

286. MAR06055
   thyroxine [cytosol] => thyroxine [extracellular]
   Genes: SLCO4A1 or SLCO1B1 or SLCO1C1 or SLC16A2 or SLCO3A1
   Evidence: PMID 12883891, 12856180, 11023036, 1554704, 18021224, 4553030, 793184, 8725559, 8781017, 12739169 Closed in the default model.

287. MAR06097
   GSH [cytosol] + HCO3- [cytosol] + thyroxine [extracellular] => GSH [extracellular] + HCO3- [extracellular] + thyroxine [cytosol]
   Genes: SLCO1A2 and SLCO1B3
   Evidence: PMID 11076394, 11076396, 14579113 Closed in the default model.

288. MAR06112
   HCO3- [cytosol] + S-glutathionyl-2-4-dinitrobenzene [cytosol] + thyroxine [extracellular] => HCO3- [extracellular] + S-glutathionyl-2-4-dinitrobenzene [extracellular] + thyroxine [cytosol]
   Genes: SLCO1A2 and SLCO1B3
   Evidence: PMID 14579113, 11076396 Closed in the default model.

289. MAR06113
   HCO3- [cytosol] + S-glutathionyl-ethacrynic acid [cytosol] + thyroxine [extracellular] => HCO3- [extracellular] + S-glutathionyl-ethacrynic acid [extracellular] + thyroxine [cytosol]
   Genes: SLCO1A2 and SLCO1B3
   Evidence: PMID 14579113, 11076396 Closed in the default model.

290. MAR06098
   HCO3- [cytosol] + triiodothyronine [extracellular] => HCO3- [extracellular] + triiodothyronine [cytosol]
   Genes: SLCO1A2 or SLCO4A1 or SLCO1B3 or SLCO1B1 or SLCO1C1 Closed in the default model.

291. MAR06056
   triiodothyronine [cytosol] <=> triiodothyronine [extracellular]
   Genes: SLC16A2
   Evidence: PMID 12883891, 12856180, 11023036, 1554704, 18021224, 4553030, 793184, 8725559, 8781017, 12739169

292. MAR06099
   GSH [cytosol] + HCO3- [cytosol] + triiodothyronine [extracellular] => GSH [extracellular] + HCO3- [extracellular] + triiodothyronine [cytosol]
   Genes: SLCO1A2 and SLCO1B3
   Evidence: PMID 11076394, 11076396, 14579113 Closed in the default model.

293. MAR06797
   triiodothyronine [cytosol] <=> triiodothyronine [endoplasmic reticulum]

294. MAR06114
   glutathionyl-leukotriene C4 [cytosol] + HCO3- [cytosol] + triiodothyronine [extracellular] => glutathionyl-leukotriene C4 [extracellular] + HCO3- [extracellular] + triiodothyronine [cytosol]
   Genes: SLCO1A2 and SLCO1B3
   Evidence: PMID 14579113, 11076396 Closed in the default model.

295. MAR06115
   HCO3- [cytosol] + S-glutathionyl-2-4-dinitrobenzene [cytosol] + triiodothyronine [extracellular] => HCO3- [extracellular] + S-glutathionyl-2-4-dinitrobenzene [extracellular] + triiodothyronine [cytosol]
   Genes: SLCO1A2 and SLCO1B3
   Evidence: PMID 14579113, 11076396 Closed in the default model.

296. MAR06116
   HCO3- [cytosol] + S-glutathionyl-ethacrynic acid [cytosol] + triiodothyronine [extracellular] => HCO3- [extracellular] + S-glutathionyl-ethacrynic acid [extracellular] + triiodothyronine [cytosol]
   Genes: SLCO1A2 and SLCO1B3
   Evidence: PMID 14579113, 11076396 Closed in the default model.

297. MAR06100
   GSH [cytosol] + HCO3- [cytosol] + reverse triiodthyronine [extracellular] => GSH [extracellular] + HCO3- [extracellular] + reverse triiodthyronine [cytosol]
   Genes: SLCO1A2 and SLCO1B3
   Evidence: PMID 11076394, 11076396, 14579113 Closed in the default model.

298. MAR06257
   reverse triiodthyronine [cytosol] => reverse triiodthyronine [extracellular]
   Genes: SLCO4A1 or SLCO1B1 or SLCO1C1
   Evidence: PMID 12883891, 12856180, 11023036, 1554704, 18021224, 4553030, 793184, 8725559, 8781017, 12739169 Closed in the default model.

299. MAR06117
   glutathionyl-leukotriene C4 [cytosol] + HCO3- [cytosol] + reverse triiodthyronine [extracellular] => glutathionyl-leukotriene C4 [extracellular] + HCO3- [extracellular] + reverse triiodthyronine [cytosol]
   Genes: SLCO1A2 and SLCO1B3
   Evidence: PMID 14579113, 11076396 Closed in the default model.

300. MAR06118
   HCO3- [cytosol] + reverse triiodthyronine [extracellular] + S-glutathionyl-2-4-dinitrobenzene [cytosol] => HCO3- [extracellular] + reverse triiodthyronine [cytosol] + S-glutathionyl-2-4-dinitrobenzene [extracellular]
   Genes: SLCO1A2 and SLCO1B3
   Evidence: PMID 14579113, 11076396 Closed in the default model.

301. MAR06119
   HCO3- [cytosol] + reverse triiodthyronine [extracellular] + S-glutathionyl-ethacrynic acid [cytosol] => HCO3- [extracellular] + reverse triiodthyronine [cytosol] + S-glutathionyl-ethacrynic acid [extracellular]
   Genes: SLCO1A2 and SLCO1B3
   Evidence: PMID 14579113, 11076396 Closed in the default model.

302. MAR06101
   HCO3- [cytosol] + prostaglandin E2 [extracellular] => HCO3- [extracellular] + prostaglandin E2 [cytosol]
   Genes: SLCO1A2 or SLCO4A1 or SLCO2A1 or SLCO3A1 Closed in the default model.

303. MAR08935
   ATP [cytosol] + H2O [cytosol] + prostaglandin E2 [cytosol] => ADP [cytosol] + H+ [cytosol] + Pi [cytosol] + prostaglandin E2 [extracellular]
   Genes: ABCC4

304. MAR06102
   GSH [cytosol] + HCO3- [cytosol] + prostaglandin E2 [extracellular] => GSH [extracellular] + HCO3- [extracellular] + prostaglandin E2 [cytosol]
   Genes: SLCO1A2 and SLCO1B3
   Evidence: PMID 11076394, 11076396, 14579113 Closed in the default model.

305. Transport of Prostaglandin E2, Endoplasmatic Reticulum, EC 6.2.1.2
   prostaglandin E2 [endoplasmic reticulum] <=> prostaglandin E2 [cytosol]

306. MAR06120
   glutathionyl-leukotriene C4 [cytosol] + HCO3- [cytosol] + prostaglandin E2 [extracellular] => glutathionyl-leukotriene C4 [extracellular] + HCO3- [extracellular] + prostaglandin E2 [cytosol]
   Genes: SLCO1A2 and SLCO1B3
   Evidence: PMID 14579113, 11076396 Closed in the default model.

307. MAR06121
   HCO3- [cytosol] + prostaglandin E2 [extracellular] + S-glutathionyl-2-4-dinitrobenzene [cytosol] => HCO3- [extracellular] + prostaglandin E2 [cytosol] + S-glutathionyl-2-4-dinitrobenzene [extracellular]
   Genes: SLCO1A2 and SLCO1B3
   Evidence: PMID 14579113, 11076396 Closed in the default model.

308. MAR06122
   HCO3- [cytosol] + prostaglandin E2 [extracellular] + S-glutathionyl-ethacrynic acid [cytosol] => HCO3- [extracellular] + prostaglandin E2 [cytosol] + S-glutathionyl-ethacrynic acid [extracellular]
   Genes: SLCO1A2 and SLCO1B3
   Evidence: PMID 14579113, 11076396 Closed in the default model.

309. MAR06246
   prostaglandin E2 [extracellular] => prostaglandin E2 [cytosol]
   Genes: SLC22A2 or SLC22A3 or SLCO2A1 or SLC22A1 or SLCO3A1
   Evidence: PMID 12883891, 12856180, 11023036, 1554704, 18021224, 4553030, 793184, 8725559, 8781017, 12739169

310. MAR06103
   GSH [cytosol] + HCO3- [cytosol] + leukotriene C4 [extracellular] => GSH [extracellular] + HCO3- [extracellular] + leukotriene C4 [cytosol]
   Genes: SLCO1B1
   Evidence: PMID 11076394, 11076396, 14579113 Closed in the default model.

311. MAR01082
   leukotriene C4 [cytosol] => leukotriene C4 [extracellular]
   Genes: ABCC1
   Evidence: PMID 2753893, 10064732

312. MAR06126
   glutathionyl-leukotriene C4 [cytosol] + HCO3- [cytosol] + leukotriene C4 [extracellular] => glutathionyl-leukotriene C4 [extracellular] + HCO3- [extracellular] + leukotriene C4 [cytosol]
   Genes: SLCO1B1
   Evidence: PMID 14579113, 11076396 Closed in the default model.

313. MAR06127
   HCO3- [cytosol] + leukotriene C4 [extracellular] + S-glutathionyl-2-4-dinitrobenzene [cytosol] => HCO3- [extracellular] + leukotriene C4 [cytosol] + S-glutathionyl-2-4-dinitrobenzene [extracellular]
   Genes: SLCO1B1
   Evidence: PMID 14579113, 11076396 Closed in the default model.

314. MAR06128
   HCO3- [cytosol] + leukotriene C4 [extracellular] + S-glutathionyl-ethacrynic acid [cytosol] => HCO3- [extracellular] + leukotriene C4 [cytosol] + S-glutathionyl-ethacrynic acid [extracellular]
   Genes: SLCO1B1
   Evidence: PMID 14579113, 11076396 Closed in the default model.

315. MAR08551
   HCO3- [cytosol] + leukotriene C4 [extracellular] => HCO3- [extracellular] + leukotriene C4 [cytosol]
   Genes: SLCO1B3 or SLCO1B1 Closed in the default model.

316. Leukotriene Transport by ABCa8
   ATP [cytosol] + H2O [cytosol] + leukotriene C4 [extracellular] => ADP [cytosol] + H+ [cytosol] + leukotriene C4 [cytosol] + Pi [cytosol]
   Genes: ABCA8 Closed in the default model.

317. MAR06104
   bilirubin-bisglucuronoside [extracellular] + GSH [cytosol] + HCO3- [cytosol] => bilirubin-bisglucuronoside [cytosol] + GSH [extracellular] + HCO3- [extracellular]
   Genes: SLCO1B1
   Evidence: PMID 11076394, 11076396, 14579113 Closed in the default model.

318. MAR06250
   bilirubin-bisglucuronoside [cytosol] => bilirubin-bisglucuronoside [extracellular]
   Genes: SLC22A10
   Evidence: PMID 12883891, 12856180, 11023036, 1554704, 18021224, 4553030, 793184, 8725559, 8781017, 12739169 Closed in the default model.

319. MAR06136
   bilirubin-bisglucuronoside [extracellular] + glutathionyl-leukotriene C4 [cytosol] + HCO3- [cytosol] => bilirubin-bisglucuronoside [cytosol] + glutathionyl-leukotriene C4 [extracellular] + HCO3- [extracellular]
   Genes: SLCO1B1
   Evidence: PMID 14579113, 11076396 Closed in the default model.

320. Glucuronidated Compound Transport
   bilirubin-bisglucuronoside [cytosol] => bilirubin-bisglucuronoside [endoplasmic reticulum] Closed in the default model.

321. MAR01895
   ATP [endoplasmic reticulum] + bilirubin-bisglucuronoside [endoplasmic reticulum] + H2O [endoplasmic reticulum] => ADP [endoplasmic reticulum] + bilirubin-bisglucuronoside [extracellular] + H+ [endoplasmic reticulum] + Pi [endoplasmic reticulum]
   Genes: ABCC2 or ABCC1 or ABCC3
   Evidence: PMID 16983557, 16847695 Closed in the default model.

322. MAR06137
   bilirubin-bisglucuronoside [extracellular] + HCO3- [cytosol] + S-glutathionyl-2-4-dinitrobenzene [cytosol] => bilirubin-bisglucuronoside [cytosol] + HCO3- [extracellular] + S-glutathionyl-2-4-dinitrobenzene [extracellular]
   Genes: SLCO1B1
   Evidence: PMID 14579113, 11076396 Closed in the default model.